iAB_RBC_283 (z-haiman/iRBC_GEM): Tyrosine metabolism
Organism: an organism or community that the file does not name
3 reactions and 2 genes.
The model file names no subsystems; reactions are grouped by the subsystem or pathway that their identifiers have in BiGG, VMH, KEGG or MetaCyc, so a group may be only a fragment of its pathway.

1. Dopamine:amet O-methyltransferase (DOPAMT), EC 2.1.1.6
   S-Adenosyl-L-methionine + Dopamine => 3-Methoxytyramine + S-Adenosyl-L-homocysteine + H+  (cytosol)
   Genes: COMT or COMT

2. S-Adenosyl-L-methionine:catechol O-methyltransferase (SALMCOM), EC 2.1.1.6
   S-Adenosyl-L-methionine + Norepinephrine => S-Adenosyl-L-homocysteine + H+ + L-Normetanephrine  (cytosol)
   Genes: COMT or COMT

3. S-Adenosyl-L-methionine:catechol O-methyltransferase (SALMCOM2), EC 2.1.1.6
   Adrenaline + S-Adenosyl-L-methionine => S-Adenosyl-L-homocysteine + H+ + Metanephrine  (cytosol)
   Genes: COMTD1

Genes: COMT, COMTD1